One subsystem of AGORA2 Streptococcus agalactiae FSL C1 487, a genome-scale metabolic model of Streptococcus agalactiae FSL C1 487, version 2.01: 18 reactions and 1 gene.

1. Chorismate pyruvate lyase, EC 4.1.3.40
   chorismate => 4-hydroxybenzoate + Pyruvate  (cytosol)
   MetaNetX MNXR1161

2. Hydroxybenzoate octaprenyltransferase, EC 2.5.1.39
   4-hydroxybenzoate + all-trans-Octaprenyl diphosphate => 3-Octaprenyl-4-hydroxybenzoate + Diphosphate  (cytosol)
   MetaNetX MNXR55621

3. Octaprenyl-hydroxybenzoate decarboxylase, EC 4.1.1.-
   3-Octaprenyl-4-hydroxybenzoate + proton => 2-Octaprenylphenol + Carbon dioxide  (cytosol)
   MetaNetX MNXR3978

4. 2-Octaprenylphenol hydroxylase (anaerobic)
   2-Octaprenylphenol + 2 ATP + 3 Water + Nicotinamide adenine dinucleotide => 2-Octaprenyl-6-hydroxyphenol + 2 ADP + 3 proton + Nicotinamide adenine dinucleotide - reduced + 2 hydrogenphosphate  (cytosol)
   MetaNetX MNXR3981

5. 2-octaprenyl-6-hydroxyphenol methylase, EC 2.1.1.222, 2.1.1.64
   2-Octaprenyl-6-hydroxyphenol + S-Adenosyl-L-methionine => 2-Octaprenyl-6-methoxyphenol + S-Adenosyl-L-homocysteine + proton  (cytosol)
   MetaNetX MNXR3953

6. 2-octaprenyl-6-methoxyphenol hydroxylase (anaerobic), EC 1.14.13.-
   2-Octaprenyl-6-methoxyphenol + 2 ATP + 3 Water + Nicotinamide adenine dinucleotide => 2-Octaprenyl-6-methoxy-1,4-benzoquinol + 2 ADP + 3 proton + Nicotinamide adenine dinucleotide - reduced + 2 hydrogenphosphate  (cytosol)

7. 2-Octaprenyl-6-methoxy-benzoquinol methylase, EC 2.1.1.201
   2-Octaprenyl-6-methoxy-1,4-benzoquinol + S-Adenosyl-L-methionine => 2-Octaprenyl-3-methyl-6-methoxy- 1,4-benzoquinol + S-Adenosyl-L-homocysteine + proton  (cytosol)
   MetaNetX MNXR69584

8. 2-Octaprenyl-3-methyl-6-methoxy-1,4-benzoquinol hydroxylase (anaerobic), EC 1.14.13.-
   2-Octaprenyl-3-methyl-6-methoxy- 1,4-benzoquinol + 2 ATP + 3 Water + Nicotinamide adenine dinucleotide => 2-Octaprenyl-3-methyl-5-hydroxy-6-methoxy-1,4-benzoquinol + 2 ADP + 3 proton + Nicotinamide adenine dinucleotide - reduced + 2 hydrogenphosphate  (cytosol)
   MetaNetX MNXR69587

9. 3-Dimethylubiquinonol 3-methyltransferase, EC 2.1.1.64
   2-Octaprenyl-3-methyl-5-hydroxy-6-methoxy-1,4-benzoquinol + S-Adenosyl-L-methionine => S-Adenosyl-L-homocysteine + proton + Ubiquinol-8  (cytosol)
   MetaNetX MNXR1632

10. S-adenosylmethione:2-demthylmenaquinone methyltransferase (menaquinone 7), reversed, EC 2.1.1.163
   S-Adenosyl-L-homocysteine + proton + Menaquinone 7 => 2-Demethylmenaquinone 7 + S-Adenosyl-L-methionine  (cytosol)
   MetaNetX MNXR81103

11. 1,4-dihydroxy-2-naphthoate polyprenyltransferase, EC 2.5.1.74
   2-Demethylmenaquinone 7 + Carbon dioxide + Nicotinamide adenine dinucleotide - reduced + Diphosphate => 1,4-Dihydroxy-2-naphthoate + all-trans-Heptaprenyl diphosphate + Nicotinamide adenine dinucleotide  (cytosol)
   MetaNetX MNXR79883

12. 1,4-dihydroxy-2-naphthoate octaprenyltransferase
   1,4-Dihydroxy-2-naphthoate + all-trans-Octaprenyl diphosphate => 2-Demethylmenaquinone 8 + Carbon dioxide + proton + Diphosphate  (cytosol)
   Genes: 1154771.3.1937.peg

13. S-adenosylmethione:2-demthylmenaquinone methyltransferase (menaquinone 8)
   2-Demethylmenaquinone 8 + S-Adenosyl-L-methionine => S-Adenosyl-L-homocysteine + proton + Menaquinone 8  (cytosol)

14. 2 succinyl 6 hydroxy 2 4 cyclohexadiene 1 carboxylate synthase, EC 4.2.99.20, 2.2.1.9
   2-Oxoglutarate + proton + Isochorismate <=> 2-Succinyl-6-hydroxy-2,4-cyclohexadiene-1-carboxylate + Carbon dioxide + Pyruvate  (cytosol)
   MetaNetX MNXR27537

15. O-succinylbenzoate-CoA synthase, EC 4.2.1.-
   2-Succinyl-6-hydroxy-2,4-cyclohexadiene-1-carboxylate => Water + o-Succinylbenzoate  (cytosol)
   MetaNetX MNXR4945

16. o-succinylbenzoate-CoA ligase, EC 6.2.1.26
   ATP + Coenzyme A + o-Succinylbenzoate => AMP + Diphosphate + O-Succinylbenzoyl-CoA  (cytosol)
   MetaNetX MNXR4944

17. naphthoate synthase, EC 4.1.3.36
   O-Succinylbenzoyl-CoA => Coenzyme A + 1,4-Dihydroxy-2-naphthoate  (cytosol)
   MetaNetX MNXR3857

18. isochorismate synthase, EC 5.4.99.6
   chorismate <=> Isochorismate  (cytosol)
   MetaNetX MNXR3070

Subsystem: Ubiquinone and other terpenoid-quinone biosynthesis